Valine, leucine and isoleucine degradation - Wigglesworthia glossinidia endosymbiont of Glossina brevipalpis
KEGG pathway wbr00280
Organism: Wigglesworthia glossinidia endosymbiont of Glossina brevipalpis (Prokaryotes > Bacteria > Enterobacteria > Wigglesworthia)
The steps and any description are KEGG's general ones. This genome's genes are matched to them by orthology.
Class: Metabolism > Amino acid metabolism

[Reactions]
Enzyme N6-(dihydrolipoyl)lysine => Enzyme N6-(lipoyl)lysine. Enzyme N6-(dihydrolipoyl)lysine + NAD+ <=> Enzyme N6-(lipoyl)lysine + NADH + H+ (R07618, EC 1.8.1.4). Catalysed by dihydrolipoyl dehydrogenase: lpdA.
